# Metabolic pathways - Ooceraea biroi (clonal raider ant) (part 3 of 9)
KEGG pathway obo01100
Organism: Ooceraea biroi (clonal raider ant) (Eukaryotes > Animals > Insects > Hymenoptera)
Derived from the reference map by orthology, which does not show that the pathway is active here.

[Pyrimidine degradation, uracil => beta-alanine, thymine => 3-aminoisobutanoate (module M00046, complete in this genome)]
3) 3-Ureidopropionate <=> beta-Alanine. 3-Ureidopropionate + H2O <=> beta-Alanine + CO2 + Ammonia (R00905, EC 3.5.1.6). Catalysed by beta-ureidopropionase: pyd3 (105288229).
4) New starting compound: Thymine <=> (R)-5,6-Dihydrothymine. (R)-5,6-Dihydrothymine + NADP+ <=> Thymine + NADPH + H+ (R01415, EC 1.3.1.2). Catalysed by dihydropyrimidine dehydrogenase (NADP+): su(r).
5) (R)-5,6-Dihydrothymine <=> (R)-3-Ureidoisobutyrate. (R)-5,6-Dihydrothymine + H2O <=> (R)-3-Ureidoisobutyrate (R03055, EC 3.5.2.2). Catalysed by dihydropyrimidinase: CRMP.
6) (R)-3-Ureidoisobutyrate <=> (R)-3-Amino-2-methylpropanoate. (R)-3-Ureidoisobutyrate + H2O <=> (R)-3-Amino-2-methylpropanoate + CO2 + Ammonia (R04666, EC 3.5.1.6). Catalysed by beta-ureidopropionase: pyd3.

[Tetrahydrobiopterin biosynthesis, GTP => BH4 (module M00842, complete in this genome)]
1) GTP <=> Formamidopyrimidine nucleoside triphosphate. GTP + H2O <=> Formamidopyrimidine nucleoside triphosphate (R00428, EC 3.5.4.16). Catalysed by GTP cyclohydrolase IA: 105282500.
2) Formamidopyrimidine nucleoside triphosphate <=> 2,5-Diaminopyrimidine nucleoside triphosphate. Formamidopyrimidine nucleoside triphosphate + H2O <=> 2,5-Diaminopyrimidine nucleoside triphosphate + Formate (R05046, EC 3.5.4.16). Catalysed by GTP cyclohydrolase IA: 105282500.
3) 2,5-Diaminopyrimidine nucleoside triphosphate <=> 2,5-Diamino-6-(5'-triphosphoryl-3',4'-trihydroxy-2'-oxopentyl)-amino-4-oxopyrimidine (R05048, EC 3.5.4.16). Catalysed by GTP cyclohydrolase IA: 105282500.
4) 2,5-Diamino-6-(5'-triphosphoryl-3',4'-trihydroxy-2'-oxopentyl)-amino-4-oxopyrimidine <=> 7,8-Dihydroneopterin 3'-triphosphate. 7,8-Dihydroneopterin 3'-triphosphate + H2O <=> 2,5-Diamino-6-(5'-triphosphoryl-3',4'-trihydroxy-2'-oxopentyl)-amino-4-oxopyrimidine (R04639, EC 3.5.4.16). Catalysed by GTP cyclohydrolase IA: 105282500.
5) 7,8-Dihydroneopterin 3'-triphosphate <=> 6-Pyruvoyltetrahydropterin. 7,8-Dihydroneopterin 3'-triphosphate <=> 6-Pyruvoyltetrahydropterin + Triphosphate (R04286, EC 4.2.3.12). Catalysed by 6-pyruvoyltetrahydropterin/6-carboxytetrahydropterin synthase: purple (105278986).
6) 6-Pyruvoyltetrahydropterin <=> Tetrahydrobiopterin. Tetrahydrobiopterin + 2 NADP+ <=> 6-Pyruvoyltetrahydropterin + 2 NADPH + 2 H+ (R08208, EC 1.1.1.153). Catalysed by sepiapterin reductase: 105275379, 105275385, 105278130, 105286425.

[Guanine ribonucleotide biosynthesis, IMP => GDP,GTP (module M00050, complete in this genome)]
1) IMP <=> Xanthosine 5'-phosphate. IMP + NAD+ + H2O <=> Xanthosine 5'-phosphate + NADH + H+ (R01130, EC 1.1.1.205). Catalysed by IMP dehydrogenase: ras (105280491).
2) Xanthosine 5'-phosphate <=> GMP. ATP + Xanthosine 5'-phosphate + Ammonia <=> AMP + Diphosphate + GMP (R01230, EC 6.3.5.2). Catalysed by GMP synthase (glutamine-hydrolysing): bur (105282181). Alternatively: ATP + Xanthosine 5'-phosphate + L-Glutamine + H2O <=> AMP + Diphosphate + GMP + L-Glutamate (R01231, EC 6.3.5.2). Catalysed by GMP synthase (glutamine-hydrolysing): bur.
3) GMP <=> GDP. ATP + GMP <=> ADP + GDP (R00332, EC 2.7.4.8). Catalysed by guanylate kinase: 105283359.
4) GDP <=> GTP. ATP + GDP <=> ADP + GTP (R00330, EC 2.7.4.6). Catalysed by nucleoside-diphosphate kinase: 105285852, nmdyn-D7, awd.

[C1-unit interconversion, eukaryotes (module M00141, complete in this genome)]
1) Tetrahydrofolate <=> 5,10-Methylenetetrahydrofolate. 5,10-Methylenetetrahydrofolate + Glycine + H2O <=> Tetrahydrofolate + L-Serine (R00945, EC 2.1.2.1). Catalysed by glycine hydroxymethyltransferase: Shmt (105279521).
2) 5,10-Methylenetetrahydrofolate <=> 5,10-Methenyltetrahydrofolate. 5,10-Methylenetetrahydrofolate + NADP+ <=> 5,10-Methenyltetrahydrofolate + NADPH (R01220, EC 1.5.1.5). Catalysed by methylenetetrahydrofolate dehydrogenase (NADP+) / methenyltetrahydrofolate cyclohydrolase / formyltetrahydrofolate synthetase: pug (105274937). Alternatively: 5,10-Methylenetetrahydrofolate + NAD+ <=> 5,10-Methenyltetrahydrofolate + NADH (R01218, EC 1.5.1.15). Catalysed by methylenetetrahydrofolate dehydrogenase(NAD+) / 5,10-methenyltetrahydrofolate cyclohydrolase: 105275475, 105281360.
3) 5,10-Methenyltetrahydrofolate <=> 10-Formyltetrahydrofolate. 5,10-Methenyltetrahydrofolate + H2O <=> 10-Formyltetrahydrofolate + H+ (R01655, EC 3.5.4.9). Catalysed by methylenetetrahydrofolate dehydrogenase (NADP+) / methenyltetrahydrofolate cyclohydrolase / formyltetrahydrofolate synthetase: pug; methylenetetrahydrofolate dehydrogenase(NAD+) / 5,10-methenyltetrahydrofolate cyclohydrolase: 105275475, 105281360.
4) 10-Formyltetrahydrofolate <=> Tetrahydrofolate. Tetrahydrofolate + Formate + ATP <=> ADP + Orthophosphate + 10-Formyltetrahydrofolate (R00943, EC 6.3.4.3). Catalysed by methylenetetrahydrofolate dehydrogenase (NADP+) / methenyltetrahydrofolate cyclohydrolase / formyltetrahydrofolate synthetase: pug.

[Tyrosine degradation, tyrosine => homogentisate (module M00044, complete in this genome)]
1) L-Tyrosine <=> 3-(4-Hydroxyphenyl)pyruvate. L-Tyrosine + 2-Oxoglutarate <=> 3-(4-Hydroxyphenyl)pyruvate + L-Glutamate (R00734, EC 2.6.1.1, 2.6.1.5). Catalysed by tyrosine aminotransferase: Tat (105285305); aspartate aminotransferase, mitochondrial: Got2 (105286002).
2) 3-(4-Hydroxyphenyl)pyruvate <=> Homogentisate. 3-(4-Hydroxyphenyl)pyruvate + Oxygen <=> Homogentisate + CO2 (R02521, EC 1.13.11.27). Catalysed by 4-hydroxyphenylpyruvate dioxygenase: Hpd (105275965).
3) Homogentisate <=> 4-Maleylacetoacetate. Homogentisate + Oxygen <=> 4-Maleylacetoacetate (R02519, EC 1.13.11.5). Catalysed by homogentisate 1,2-dioxygenase: hgo (105284130).
4) 4-Maleylacetoacetate <=> 4-Fumarylacetoacetate (R03181, EC 5.2.1.2). Catalysed by maleylacetoacetate isomerase: 105275788.
5) 4-Fumarylacetoacetate <=> Acetoacetate + Fumarate. Acetoacetate + Fumarate <=> 4-Fumarylacetoacetate + H2O (R01364, EC 3.7.1.2). Catalysed by fumarylacetoacetase: Faa (105282106).

[Coenzyme A biosynthesis, pantothenate => CoA (module M00120, complete in this genome)]
1) Pantothenate <=> D-4'-Phosphopantothenate. ATP + Pantothenate <=> ADP + D-4'-Phosphopantothenate (R03018, EC 2.7.1.33). Catalysed by type II pantothenate kinase: fbl (105286360).
2) D-4'-Phosphopantothenate <=> (R)-4'-Phosphopantothenoyl-L-cysteine. ATP + D-4'-Phosphopantothenate + L-Cysteine <=> AMP + Diphosphate + (R)-4'-Phosphopantothenoyl-L-cysteine (R04230, EC 6.3.2.51). Catalysed by phosphopantothenate---cysteine ligase (ATP): Ppcs (105285709).
3) (R)-4'-Phosphopantothenoyl-L-cysteine <=> Pantetheine 4'-phosphate. (R)-4'-Phosphopantothenoyl-L-cysteine <=> Pantetheine 4'-phosphate + CO2 (R03269, EC 4.1.1.36). Catalysed by phosphopantothenoylcysteine decarboxylase: Ppcdc (105283749).
4) Pantetheine 4'-phosphate <=> Dephospho-CoA. ATP + Pantetheine 4'-phosphate <=> Diphosphate + Dephospho-CoA (R03035, EC 2.7.7.3). Catalysed by phosphopantetheine adenylyltransferase / dephospho-CoA kinase: Ppat-Dpck (105285675).
5) Dephospho-CoA <=> CoA. ATP + Dephospho-CoA <=> ADP + CoA (R00130, EC 2.7.1.24). Catalysed by phosphopantetheine adenylyltransferase / dephospho-CoA kinase: Ppat-Dpck.

[Sphingosine biosynthesis (module M00099, complete in this genome)]
1) Palmitoyl-CoA <=> 3-Dehydrosphinganine. Palmitoyl-CoA + L-Serine <=> 3-Dehydrosphinganine + CoA + CO2 (R01281, EC 2.3.1.50). Catalysed by serine palmitoyltransferase: lace (105285076), Spt-I (105286122).
2) 3-Dehydrosphinganine <=> Sphinganine. Sphinganine + NADP+ <=> 3-Dehydrosphinganine + NADPH + H+ (R02978, EC 1.1.1.102). Catalysed by 3-dehydrosphinganine reductase: Kdsr (105274481).
3) Sphinganine <=> Dihydroceramide. Acyl-CoA + Sphinganine <=> CoA + Dihydroceramide (R06517, EC 2.3.1.291). Catalysed by sphingoid base N-palmitoyltransferase: schlank (105276915).
4) Dihydroceramide <=> N-Acylsphingosine. Dihydroceramide + 2 Ferrocytochrome b5 + Oxygen + 2 H+ <=> N-Acylsphingosine + 2 Ferricytochrome b5 + 2 H2O (R06519, EC 1.14.19.17). Catalysed by sphingolipid 4-desaturase/C4-monooxygenase: ifc (105285916).
5) N-Acylsphingosine <=> Sphingosine. N-Acylsphingosine + H2O <=> Fatty acid + Sphingosine (R01494, EC 3.5.1.23). Catalysed by alkaline ceramidase: bwa (105278984); neutral ceramidase: CDase (105283617).

[N-glycan precursor trimming (module M00073, complete in this genome)]
1) (Glc)3 (GlcNAc)2 (Man)9 (Asn)1 <=> (Glc)2 (GlcNAc)2 (Man)9 (Asn)1. H2O + G00009 <=> beta-D-Glucose + G00171 (R05979, EC 3.2.1.106). Catalysed by mannosyl-oligosaccharide glucosidase: GCS1 (105275198).
2) (Glc)2 (GlcNAc)2 (Man)9 (Asn)1 <=> (Glc)1 (GlcNAc)2 (Man)9 (Asn)1. H2O + G00171 <=> D-Glucose + G00010 (R05980, EC 3.2.1.207). Catalysed by mannosyl-oligosaccharide alpha-1,3-glucosidase: GCS2alpha (105279093).
3) (Glc)1 (GlcNAc)2 (Man)9 (Asn)1 <=> (GlcNAc)2 (Man)9 (Asn)1. H2O + G00010 <=> D-Glucose + G00011 (R05981, EC 3.2.1.207). Catalysed by mannosyl-oligosaccharide alpha-1,3-glucosidase: GCS2alpha.
4) (GlcNAc)2 (Man)9 (Asn)1 <=> (GlcNAc)2 (Man)8 (Asn)1. H2O + G00011 <=> D-Mannose + G10694 (R06722, EC 3.2.1.209). Catalysed by endoplasmic reticulum Man9GlcNAc2 1,2-alpha-mannosidase: alpha-Man-Ib (105284082).
5) (GlcNAc)2 (Man)8 (Asn)1 <=> (GlcNAc)2 (Man)5 (Asn)1. G10694 + 3 H2O <=> G00012 + 3 D-Mannose (R12479, EC 3.2.1.113). Catalysed by mannosyl-oligosaccharide alpha-1,2-mannosidase: alpha-Man-Ia (105286029).

[Molybdenum cofactor biosynthesis, GTP => molybdenum cofactor (module M00880, complete in this genome)]
1) GTP <=> (8S)-3',8-Cyclo-7,8-dihydroguanosine 5'-triphosphate. GTP + S-Adenosyl-L-methionine + Reduced acceptor <=> (8S)-3',8-Cyclo-7,8-dihydroguanosine 5'-triphosphate + 5'-Deoxyadenosine + L-Methionine + Acceptor (R09394, EC 4.1.99.22). Catalysed by GTP 3',8-cyclase / cyclic pyranopterin monophosphate synthase: Mocs1 (105286172).
2) (8S)-3',8-Cyclo-7,8-dihydroguanosine 5'-triphosphate <=> Precursor Z. (8S)-3',8-Cyclo-7,8-dihydroguanosine 5'-triphosphate + H2O <=> Precursor Z + Diphosphate (R11372, EC 4.6.1.17). Catalysed by GTP 3',8-cyclase / cyclic pyranopterin monophosphate synthase: Mocs1.
3) Precursor Z <=> Molybdopterin. Precursor Z + 2 Thiocarboxy-[sulfur-carrier protein] <=> Molybdopterin + 2 Sulfur-carrier protein (R09395, EC 2.8.1.12). Catalysed by molybdopterin synthase catalytic subunit: 105284290, 113561764, Mocs2A (113561765).
4) Molybdopterin <=> Adenylated molybdopterin. ATP + Molybdopterin <=> Diphosphate + Adenylated molybdopterin (R09726, EC 2.7.7.75). Catalysed by gephyrin: cin (105284690).
5) Adenylated molybdopterin <=> Molybdoenzyme molybdenum cofactor. Adenylated molybdopterin + Molybdate <=> Molybdoenzyme molybdenum cofactor + AMP + H2O (R09735, EC 2.10.1.1). Catalysed by gephyrin: cin.

[Guanine ribonucleotide degradation, GMP => Urate (module M00959, complete in this genome)]
1) GMP <=> Guanosine. GMP + H2O <=> Guanosine + Orthophosphate (R01227, EC 3.1.3.5). Catalysed by 5'-nucleotidase: Nt5b; 5'-nucleotidase: 105285031.
2) Guanosine <=> Guanine. Guanosine + Orthophosphate <=> Guanine + alpha-D-Ribose 1-phosphate (R02147, EC 2.4.2.1). Catalysed by purine-nucleoside phosphorylase: 105279895.
3) Guanine <=> Xanthine. Guanine + H2O <=> Xanthine + Ammonia (R01676, EC 3.5.4.3). Catalysed by guanine deaminase: DhpD (105283846).
4) Xanthine <=> Urate. Reaction R02103 (105277675, ry), as in step 7 of module M00958. Alternatively: Reaction R02107 (105277675, ry), as in step 7 of module M00958.

[Methionine degradation (module M00035, complete in this genome)]
1) L-Methionine <=> S-Adenosyl-L-methionine. Orthophosphate + Diphosphate + S-Adenosyl-L-methionine <=> ATP + L-Methionine + H2O (R00177, EC 2.5.1.6). Catalysed by S-adenosylmethionine synthetase: Sam-S (105284109).
2) S-Adenosyl-L-methionine <=> S-Adenosyl-L-homocysteine. S-Adenosyl-L-methionine + DNA cytosine <=> S-Adenosyl-L-homocysteine + 5-Methylcytosine in DNA (R04858, EC 2.1.1.37). Catalysed by DNA (cytosine-5)-methyltransferase 1: Dnmt1a (105286975).
3) S-Adenosyl-L-homocysteine <=> L-Homocysteine. S-Adenosyl-L-homocysteine + H2O <=> Adenosine + L-Homocysteine (R00192, EC 3.13.2.1). Catalysed by adenosylhomocysteinase: Ahcy (105275321), 105280781.
4) L-Serine + L-Homocysteine <=> L-Cystathionine. L-Serine + L-Homocysteine <=> L-Cystathionine + H2O (R01290, EC 4.2.1.22). Catalysed by cystathionine beta-synthase: Cbs (105278845).

[Adenine ribonucleotide biosynthesis, IMP => ADP,ATP (module M00049, complete in this genome)]
1) IMP <=> N6-(1,2-Dicarboxyethyl)-AMP. GTP + IMP + L-Aspartate <=> GDP + Orthophosphate + N6-(1,2-Dicarboxyethyl)-AMP (R01135, EC 6.3.4.4). Catalysed by adenylosuccinate synthase: Adss (105279454).
2) N6-(1,2-Dicarboxyethyl)-AMP <=> AMP. N6-(1,2-Dicarboxyethyl)-AMP <=> Fumarate + AMP (R01083, EC 4.3.2.2). Catalysed by adenylosuccinate lyase: Adsl.
3) AMP => ADP. ATP + AMP <=> 2 ADP (R00127, EC 2.7.4.3). Catalysed by adenylate kinase: Ak2 (105276463), Ak1 (105277876), 105286097, 113561828; adenylate kinase: Ak6 (105276968). Alternatively: Nucleoside triphosphate + AMP <=> NDP + ADP (R00333, EC 2.7.4.10). Catalysed by nucleoside-triphosphate--adenylate kinase: Ak3 (105274593).
4) ADP <=> ATP. ATP + NDP <=> ADP + Nucleoside triphosphate (R00331, EC 2.7.4.6). Catalysed by nucleoside-diphosphate kinase: 105285852, nmdyn-D7, awd.

[Inositol phosphate metabolism, PI=> PIP2 => Ins(1,4,5)P3 => Ins(1,3,4,5)P4 (module M00130, complete in this genome)]
1) 1-Phosphatidyl-D-myo-inositol <=> 1-Phosphatidyl-1D-myo-inositol 4-phosphate. ATP + 1-Phosphatidyl-D-myo-inositol <=> ADP + 1-Phosphatidyl-1D-myo-inositol 4-phosphate (R03361, EC 2.7.1.67). Catalysed by phosphatidylinositol 4-kinase A: Pi4KIIIalpha (105275500); phosphatidylinositol 4-kinase type 2: Pi4KIIalpha (105281781); phosphatidylinositol 4-kinase B: fwd (105282663).
2) 1-Phosphatidyl-1D-myo-inositol 4-phosphate <=> 1-Phosphatidyl-D-myo-inositol 4,5-bisphosphate. ATP + 1-Phosphatidyl-1D-myo-inositol 4-phosphate <=> ADP + 1-Phosphatidyl-D-myo-inositol 4,5-bisphosphate (R03469, EC 2.7.1.68). Catalysed by 1-phosphatidylinositol-4-phosphate 5-kinase: PIP5K59B (105286595).
3) 1-Phosphatidyl-D-myo-inositol 4,5-bisphosphate <=> D-myo-Inositol 1,4,5-trisphosphate. 1-Phosphatidyl-D-myo-inositol 4,5-bisphosphate + H2O <=> D-myo-Inositol 1,4,5-trisphosphate + 1,2-Diacyl-sn-glycerol (R03435, EC 3.1.4.11). Catalysed by phosphatidylinositol phospholipase C, gamma-1: sl (105286217); phosphatidylinositol phospholipase C, beta: 105277207, 105277609, Plc21C (105287637); phosphatidylinositol phospholipase C, epsilon: 105281196.
4) D-myo-Inositol 1,4,5-trisphosphate <=> 1D-myo-Inositol 1,3,4,5-tetrakisphosphate. ATP + D-myo-Inositol 1,4,5-trisphosphate <=> ADP + 1D-myo-Inositol 1,3,4,5-tetrakisphosphate (R03433, EC 2.7.1.127). Catalysed by 1D-myo-inositol-triphosphate 3-kinase: IP3K1 (105275962).

[Glycosaminoglycan biosynthesis, linkage tetrasaccharide (module M00057, complete in this genome)]
1) [Protein]-L-serine <=> (Xyl)1 (Ser)1. UDP-D-xylose + [Protein]-L-serine <=> UDP + G00154 (R05925, EC 2.4.2.26). Catalysed by protein xylosyltransferase: oxt (105286509).
2) (Xyl)1 (Ser)1 <=> (Gal)1 (Xyl)1 (Ser)1. UDP-D-galactose + G00154 <=> UDP + G00155 (R05926, EC 2.4.1.133). Catalysed by xylosylprotein 4-beta-galactosyltransferase: beta4GalT7 (105280118).
3) (Gal)1 (Xyl)1 (Ser)1 <=> (Gal)2 (Xyl)1 (Ser)1. UDP-D-galactose + G00155 <=> UDP + G00156 (R05927, EC 2.4.1.134). Catalysed by galactosylxylosylprotein 3-beta-galactosyltransferase: beta3GalTII (105284463).
4) (Gal)2 (Xyl)1 (Ser)1 <=> (Gal)2 (GlcA)1 (Xyl)1 (Ser)1. UDP-D-glucuronate + G00156 <=> UDP + G00157 (R05928, EC 2.4.1.135). Catalysed by galactosylgalactosylxylosylprotein 3-beta-glucuronosyltransferase 3: GlcAT-I (105284906).

[Glycine cleavage system (module M00621, complete in this genome)]
1) Glycine + Lipoylprotein <=> [Protein]-S8-aminomethyldihydrolipoyllysine + CO2 (R03425, EC 1.4.4.2). Catalysed by glycine cleavage system P protein (glycine dehydrogenase): 105280595.
2) [Protein]-S8-aminomethyldihydrolipoyllysine + Tetrahydrofolate <=> Dihydrolipoylprotein + 5,10-Methylenetetrahydrofolate + Ammonia (R04125, EC 2.1.2.10). Catalysed by glycine cleavage system T protein (aminomethyltransferase): 105274980.
3) Dihydrolipoylprotein <=> Lipoylprotein. Dihydrolipoylprotein + NAD+ <=> Lipoylprotein + NADH + H+ (R03815, EC 1.8.1.4). Catalysed by dihydrolipoyl dehydrogenase: 105274839.
4) From the substrate of step 2: Glycine + Tetrahydrofolate <=> Ammonia + 5,10-Methylenetetrahydrofolate. Glycine + Tetrahydrofolate + NAD+ <=> 5,10-Methylenetetrahydrofolate + Ammonia + CO2 + NADH + H+ (R01221, EC 1.4.1.27). Catalysed by glycine cleavage system P protein (glycine dehydrogenase): 105280595; dihydrolipoyl dehydrogenase: 105274839; glycine cleavage system T protein (aminomethyltransferase): 105274980.

[Galactose degradation, Leloir pathway, galactose => alpha-D-glucose-1P (module M00632, complete in this genome)]
1) D-Galactose <=> alpha-D-Galactose (R10619, EC 5.1.3.3). Catalysed by aldose 1-epimerase: 105277320, 105277400, 105279929.
2) alpha-D-Galactose <=> alpha-D-Galactose 1-phosphate. ATP + alpha-D-Galactose <=> ADP + alpha-D-Galactose 1-phosphate (R01092, EC 2.7.1.6). Catalysed by galactokinase: 105278423.
3) alpha-D-Galactose 1-phosphate + UDP-glucose <=> UDP-alpha-D-galactose + D-Glucose 1-phosphate. UDP-glucose + alpha-D-Galactose 1-phosphate <=> D-Glucose 1-phosphate + UDP-alpha-D-galactose (R00955, EC 2.7.7.12). Catalysed by UDPglucose--hexose-1-phosphate uridylyltransferase: Galt (105274613).
4) UDP-alpha-D-galactose <=> UDP-glucose. UDP-glucose <=> UDP-alpha-D-galactose (R00291, EC 5.1.3.2). Catalysed by UDP-glucose 4-epimerase: Gale (105283188), 105287393.

[Fatty acid biosynthesis, initiation (module M00082, complete in this genome)]
1) Acetyl-CoA <=> Malonyl-CoA. ATP + Acetyl-CoA + HCO3- <=> ADP + Orthophosphate + Malonyl-CoA (R00742, EC 6.4.1.2). Catalysed by acetyl-CoA carboxylase / biotin carboxylase 1: ACC (105281132).
2) Malonyl-CoA <=> Malonyl-[acyl-carrier protein]. Malonyl-CoA + Acyl-carrier protein <=> CoA + Malonyl-[acyl-carrier protein] (R01626, EC 2.3.1.39, 2.3.1.85). Catalysed by [acyl-carrier-protein] S-malonyltransferase: beg (105281826); fatty acid synthase, animal type: 105276900, 105277111, 105278724, 105278763, 105279620, 105285513, 105286065, 105287194, 105287903, FASN1.
3) From the substrate of step 1: Acetyl-CoA <=> Acetyl-[acyl-carrier protein]. Acetyl-CoA + Acyl-carrier protein <=> CoA + Acetyl-[acyl-carrier protein] (R01624, EC 2.3.1.85). Catalysed by fatty acid synthase, animal type: 105276900, 105277111, 105278724, 105278763, 105279620, 105285513, 105286065, 105287194, 105287903, FASN1.
4) Acetyl-[acyl-carrier protein] + Malonyl-[acyl-carrier protein] <=> Acetoacetyl-[acp]. Reaction R04355 (105276900, 105277111, 105278724, 105278763, 105279620, 105285513, 105286065, 105287194, 105287903, FASN1, 105275460), as in step 1 of module M00083.

[Triacylglycerol biosynthesis (module M00089, complete in this genome)]
1) sn-Glycerol 3-phosphate <=> 1-Acyl-sn-glycerol 3-phosphate. sn-Glycerol 3-phosphate + Acyl-CoA <=> 1-Acyl-sn-glycerol 3-phosphate + CoA (R00851, EC 2.3.1.15). Catalysed by glycerol-3-phosphate O-acyltransferase 1/2: mino (105281680); glycerol-3-phosphate O-acyltransferase 3/4: Gpat4 (105279258).
2) 1-Acyl-sn-glycerol 3-phosphate <=> Phosphatidate. Phosphatidate + CoA <=> 1-Acyl-sn-glycerol 3-phosphate + Acyl-CoA (R02241, EC 2.3.1.51). Catalysed by lysophosphatidate acyltransferase: Agpat1 (105285149); lysocardiolipin and lysophospholipid acyltransferase: 105277778; lysophospholipid acyltransferase 1/2: oys (105276763); lysophosphatidic acid acyltransferase / lysophosphatidylinositol acyltransferase: 105279786.
3) Phosphatidate <=> 1,2-Diacyl-sn-glycerol. Phosphatidate + H2O <=> 1,2-Diacyl-sn-glycerol + Orthophosphate (R02239, EC 3.1.3.4). Catalysed by phospholipid phosphatase: wun (105279547), 105284019; phosphatidate phosphatase LPIN: Lpin (105276539).
4) 1,2-Diacyl-sn-glycerol <=> Triacylglycerol. Triacylglycerol + CoA <=> 1,2-Diacyl-sn-glycerol + Acyl-CoA (R02251, EC 2.3.1.20). Catalysed by diacylglycerol O-acyltransferase 1: mdy (105282087).

[UDP-GlcNAc biosynthesis, eukaryotes, Fru-6P => UDP-GlcNAc (module M00892, complete in this genome)]
1) D-Fructose 6-phosphate <=> D-Glucosamine 6-phosphate. L-Glutamine + D-Fructose 6-phosphate <=> L-Glutamate + D-Glucosamine 6-phosphate (R00768, EC 2.6.1.16). Catalysed by glutamine---fructose-6-phosphate transaminase (isomerizing): Gfat2 (105281402).
2) D-Glucosamine 6-phosphate <=> N-Acetyl-D-glucosamine 6-phosphate. Acetyl-CoA + D-Glucosamine 6-phosphate <=> CoA + N-Acetyl-D-glucosamine 6-phosphate (R02058, EC 2.3.1.4). Catalysed by glucosamine-phosphate N-acetyltransferase: Gnpnat (105288020).
3) N-Acetyl-D-glucosamine 6-phosphate <=> N-Acetyl-alpha-D-glucosamine 1-phosphate (R08193, EC 5.4.2.3). Catalysed by phosphoacetylglucosamine mutase: nst (105286971).
4) N-Acetyl-alpha-D-glucosamine 1-phosphate <=> UDP-N-acetyl-alpha-D-glucosamine. UTP + N-Acetyl-alpha-D-glucosamine 1-phosphate <=> Diphosphate + UDP-N-acetyl-alpha-D-glucosamine (R00416, EC 2.7.7.23). Catalysed by UDP-N-acetylglucosamine/UDP-N-acetylgalactosamine diphosphorylase: mmy (105277565).

[Proline metabolism (module M00972, complete in this genome)]
1) L-Ornithine <=> L-Glutamate 5-semialdehyde. L-Ornithine + 2-Oxoglutarate <=> L-Glutamate 5-semialdehyde + L-Glutamate (R00667, EC 2.6.1.13). Catalysed by ornithine--oxo-acid transaminase: 105282799, 109610639.
2) L-Glutamate 5-semialdehyde <=> (S)-1-Pyrroline-5-carboxylate. L-Glutamate 5-semialdehyde <=> (S)-1-Pyrroline-5-carboxylate + H2O (R03314). Non-enzymatic.
3) (S)-1-Pyrroline-5-carboxylate <=> L-Proline. L-Proline + NAD+ <=> (S)-1-Pyrroline-5-carboxylate + NADH + H+ (R01248, EC 1.5.1.2). Catalysed by pyrroline-5-carboxylate reductase: P5cr (105278083), 105282058. Alternatively: L-Proline + NADP+ <=> (S)-1-Pyrroline-5-carboxylate + NADPH + H+ (R01251, EC 1.5.1.2). Catalysed by pyrroline-5-carboxylate reductase: P5cr, 105282058.
4) L-Proline <=> (S)-1-Pyrroline-5-carboxylate. L-Proline + Quinone <=> (S)-1-Pyrroline-5-carboxylate + Hydroquinone (R01253, EC 1.5.5.2). Catalysed by proline dehydrogenase: slgA (105274506).

[Serine biosynthesis, glycerate-3P => serine (module M00020, complete in this genome)]
1) 3-Phospho-D-glycerate <=> 3-Phosphonooxypyruvate. 3-Phospho-D-glycerate + NAD+ <=> 3-Phosphonooxypyruvate + NADH + H+ (R01513, EC 1.1.1.95). Catalysed by D-3-phosphoglycerate dehydrogenase / 2-oxoglutarate reductase: 105278774.
2) 3-Phosphonooxypyruvate <=> O-Phospho-L-serine. O-Phospho-L-serine + 2-Oxoglutarate <=> 3-Phosphonooxypyruvate + L-Glutamate (R04173, EC 2.6.1.52). Catalysed by phosphoserine aminotransferase: 105281179.
3) O-Phospho-L-serine <=> L-Serine. O-Phospho-L-serine + H2O <=> L-Serine + Orthophosphate (R00582, EC 3.1.3.3). Catalysed by phosphoserine phosphatase: aay (105281504).

[GABA (gamma-Aminobutyrate) shunt (module M00027, complete in this genome)]
1) L-Glutamate <=> 4-Aminobutanoate. L-Glutamate <=> 4-Aminobutanoate + CO2 (R00261, EC 4.1.1.15). Catalysed by glutamate decarboxylase: Gad1 (105282104).
2) 4-Aminobutanoate <=> Succinate semialdehyde. 4-Aminobutanoate + 2-Oxoglutarate <=> Succinate semialdehyde + L-Glutamate (R01648, EC 2.6.1.19). Catalysed by 4-aminobutyrate aminotransferase / (S)-3-amino-2-methylpropionate transaminase: Gabat (105281297).
3) Succinate semialdehyde <=> Succinate. Succinate semialdehyde + NAD+ + H2O <=> Succinate + NADH + H+ (R00713, EC 1.2.1.24). Catalysed by succinate-semialdehyde dehydrogenase: Ssadh (105282951).

[C10-C20 isoprenoid biosynthesis, non-plant eukaryotes (module M00367, complete in this genome)]
1) Dimethylallyl diphosphate + Isopentenyl diphosphate <=> Geranyl diphosphate. Dimethylallyl diphosphate + Isopentenyl diphosphate <=> Diphosphate + Geranyl diphosphate (R01658, EC 2.5.1.1). Catalysed by farnesyl diphosphate synthase: 105285204; geranylgeranyl diphosphate synthase, type III: 105276082, 105276086, 105276753, 105279943, 105280799, 113562532.
2) Geranyl diphosphate + Isopentenyl diphosphate <=> trans,trans-Farnesyl diphosphate. Geranyl diphosphate + Isopentenyl diphosphate <=> Diphosphate + trans,trans-Farnesyl diphosphate (R02003, EC 2.5.1.10). Catalysed by farnesyl diphosphate synthase: 105285204; geranylgeranyl diphosphate synthase, type III: 105276082, 105276086, 105276753, 105279943, 105280799, 113562532.
3) trans,trans-Farnesyl diphosphate + Isopentenyl diphosphate <=> Geranylgeranyl diphosphate. trans,trans-Farnesyl diphosphate + Isopentenyl diphosphate <=> Diphosphate + Geranylgeranyl diphosphate (R02061, EC 2.5.1.29). Catalysed by geranylgeranyl diphosphate synthase, type III: 105276082, 105276086, 105276753, 105279943, 105280799, 113562532.

[Inositol phosphate metabolism, Ins(1,3,4)P3 => phytate (module M00132, complete in this genome)]
1) 1D-myo-Inositol 1,3,4-trisphosphate <=> 1D-myo-Inositol 1,3,4,6-tetrakisphosphate. ATP + 1D-myo-Inositol 1,3,4-trisphosphate <=> ADP + 1D-myo-Inositol 1,3,4,6-tetrakisphosphate (R03429, EC 2.7.1.159). Catalysed by inositol-1,3,4-trisphosphate 5/6-kinase / inositol-tetrakisphosphate 1-kinase: 105280103.
2) 1D-myo-Inositol 1,3,4,6-tetrakisphosphate <=> 1D-myo-Inositol 1,3,4,5,6-pentakisphosphate. ATP + 1D-myo-Inositol 1,3,4,6-tetrakisphosphate <=> ADP + 1D-myo-Inositol 1,3,4,5,6-pentakisphosphate (R03478, EC 2.7.1.140). Catalysed by inositol-polyphosphate multikinase: Ipk2 (105277647).
3) 1D-myo-Inositol 1,3,4,5,6-pentakisphosphate <=> Phytic acid. Phytic acid + ADP <=> 1D-myo-Inositol 1,3,4,5,6-pentakisphosphate + ATP (R05202, EC 2.7.1.158). Catalysed by inositol-pentakisphosphate 2-kinase: Ipk1 (105276886).

[Glycosaminoglycan biosynthesis, heparan sulfate backbone (module M00059, complete in this genome)]
1) (Gal)2 (GlcA)1 (Xyl)1 (Ser)1 <=> (Gal)2 (GlcA)1 (GlcNAc)1 (Xyl)1 (Ser)1. UDP-N-acetyl-D-glucosamine + G00157 <=> UDP + G00162 (R05930, EC 2.4.1.223). Catalysed by alpha-1,4-N-acetylglucosaminyltransferase EXTL3: botv (105288161).
2) (Gal)2 (GlcA)1 (GlcNAc)1 (Xyl)1 (Ser)1 <=> (Gal)2 (GlcA)2 (GlcNAc)1 (Xyl)1 (Ser)1. UDP-D-glucuronate + G00162 <=> UDP + G00163 (R05935, EC 2.4.1.225). Catalysed by glucuronyl/N-acetylglucosaminyl transferase EXT1: ttv (105287638).
3) (Gal)2 (GlcA)2 (GlcNAc)1 (Xyl)1 (Ser)1 <=> (Gal)2 (GlcA)2 (GlcNAc)2 (Xyl)1 (Ser)1. UDP-N-acetyl-D-glucosamine + G00163 <=> UDP + G00164 (R05936, EC 2.4.1.224). Catalysed by alpha-1,4-N-acetylglucosaminyltransferase EXTL3: botv.

[Proline biosynthesis, glutamate => proline (module M00015, complete in this genome)]
1) L-Glutamate <=> L-Glutamyl 5-phosphate. ATP + L-Glutamate <=> ADP + L-Glutamyl 5-phosphate (R00239, EC 2.7.2.11). Catalysed by delta-1-pyrroline-5-carboxylate synthetase: P5CS (105280753).
2) L-Glutamyl 5-phosphate <=> L-Glutamate 5-semialdehyde. L-Glutamate 5-semialdehyde + Orthophosphate + NADP+ <=> L-Glutamyl 5-phosphate + NADPH + H+ (R03313, EC 1.2.1.41). Catalysed by delta-1-pyrroline-5-carboxylate synthetase: P5CS.
3) L-Glutamate 5-semialdehyde <=> (S)-1-Pyrroline-5-carboxylate. L-Glutamate 5-semialdehyde <=> (S)-1-Pyrroline-5-carboxylate + H2O (R03314). Non-enzymatic.
4) (S)-1-Pyrroline-5-carboxylate <=> L-Proline. Reaction R01251 (P5cr, 105282058), as in step 3 of module M00972.

[Acylglycerol degradation (module M00098, complete in this genome)]
1) Triacylglycerol <=> 1,2-Diacyl-sn-glycerol. Triacylglycerol + H2O <=> 1,2-Diacyl-sn-glycerol + Fatty acid (R02250, EC 3.1.1.3). Catalysed by bile salt-stimulated lipase: 105284946; pancreatic triacylglycerol lipase: 105274496, 105274935, 105275599, 105275600, 105287056; patatin-like phospholipase domain-containing protein 2: bmm (105284717).
2) 1,2-Diacyl-sn-glycerol <=> 1-Acylglycerol. 1,2-Diacyl-sn-glycerol + H2O <=> 1-Acylglycerol + Fatty acid (R02687, EC 3.1.1.3). Catalysed by bile salt-stimulated lipase: 105284946; pancreatic triacylglycerol lipase: 105274496, 105274935, 105275599, 105275600, 105287056; patatin-like phospholipase domain-containing protein 2: bmm.
3) 1-Acylglycerol <=> Glycerol. 1-Acylglycerol + H2O <=> Glycerol + Fatty acid (R01351, EC 3.1.1.23). Catalysed by abhydrolase domain-containing protein 16A: 105279248.

[UDP-Glc biosynthesis, Glc => UDP-Glc (module M00549, complete in this genome)]
1) alpha-D-Glucose <=> alpha-D-Glucose 6-phosphate. Reaction R01786 (105275433, Hex-A), as in step 1 of module M00001.
2) alpha-D-Glucose 6-phosphate <=> D-Glucose 1-phosphate. D-Glucose 1-phosphate <=> alpha-D-Glucose 6-phosphate (R00959, EC 5.4.2.2). Catalysed by phosphoglucomutase: Pgm1 (105281053); phosphoglucomutase / phosphopentomutase: Pgm2a (105280408).
3) D-Glucose 1-phosphate <=> UDP-glucose. UTP + D-Glucose 1-phosphate <=> Diphosphate + UDP-glucose (R00289, EC 2.7.7.9). Catalysed by UTP--glucose-1-phosphate uridylyltransferase: UGP (105284847).

[Phosphatidylcholine (PC) biosynthesis, choline => PC (module M00090, complete in this genome)]
1) Choline <=> Choline phosphate. ATP + Choline <=> ADP + Choline phosphate (R01021, EC 2.7.1.32). Catalysed by choline/ethanolamine kinase: 105275451.
2) Choline phosphate <=> CDP-choline. CTP + Choline phosphate <=> Diphosphate + CDP-choline (R01890, EC 2.7.7.15). Catalysed by choline-phosphate cytidylyltransferase: 105274951.
3) CDP-choline <=> Phosphatidylcholine. CDP-choline + 1,2-Diacyl-sn-glycerol <=> CMP + Phosphatidylcholine (R01321, EC 2.7.8.2). Catalysed by choline/ethanolamine phosphotransferase: bbc (105275992).

[Phosphatidylethanolamine (PE) biosynthesis, ethanolamine => PE (module M00092, complete in this genome)]
1) Ethanolamine <=> Ethanolamine phosphate. ATP + Ethanolamine <=> ADP + Ethanolamine phosphate (R01468, EC 2.7.1.82). Catalysed by ethanolamine kinase: eas (105283470); choline/ethanolamine kinase: 105275451.
2) Ethanolamine phosphate <=> CDP-ethanolamine. CTP + Ethanolamine phosphate <=> Diphosphate + CDP-ethanolamine (R02038, EC 2.7.7.14). Catalysed by ethanolamine-phosphate cytidylyltransferase: Pect (105278412).
3) CDP-ethanolamine <=> Phosphatidylethanolamine. CDP-ethanolamine + 1,2-Diacyl-sn-glycerol <=> CMP + Phosphatidylethanolamine (R02057, EC 2.7.8.1). Catalysed by ethanolaminephosphotransferase: 105282767; choline/ethanolamine phosphotransferase: bbc.

[Glycogen biosynthesis, glucose-1P => glycogen/starch (module M00854, complete in this genome)]
1) D-Glucose 1-phosphate <=> UDP-glucose. Reaction R00289 (UGP), as in step 3 of module M00549.
2) UDP-glucose <=> Amylose. UDP-glucose + Amylose <=> UDP + Amylose (R00292, EC 2.4.1.11). Catalysed by glycogen synthase: GlyS (105287933); glycogenin: Gyg (105276467).
3) From the substrate of step 1: D-Glucose 1-phosphate <=> ADP-glucose. Reaction R00948. No gene is listed for this step.
4) ADP-glucose <=> Amylose. Reaction R02421. No gene is listed for this step.
5) Amylose <=> Starch (R02110, EC 2.4.1.18). Catalysed by 1,4-alpha-glucan branching enzyme: AGBE (105276916).

[Lipoic acid biosynthesis, animals and bacteria, octanoyl-ACP => dihydrolipoyl-H => dihydrolipoyl-E2 (module M00883, complete in this genome)]
1) Octanoyl-[acp] <=> [Glycine cleavage system H]-N6-octanoyl-L-lysine. Octanoyl-[acp] + Glycine cleavage system H <=> [Glycine cleavage system H]-N6-octanoyl-L-lysine + Acyl-carrier protein (R12428, EC 2.3.1.181). Catalysed by lipoyl(octanoyl) transferase 2: Lipt2 (105287509).
